One subsystem of NparisiiERTm1 (maureencarey/paradigm), a genome-scale metabolic model of an organism or community that the file does not name: 6 reactions and 1 gene.
The model file names no subsystems; reactions are grouped by the subsystem or pathway that their identifiers have in BiGG, VMH, KEGG or MetaCyc, so a group may be only a fragment of its pathway.

1. Fatty acyl CoA synthase  n C80CoA   lumped reaction, EC 2.3.1.86
   Acetyl-CoA + 9 H+ + 3 Malonyl CoA + 6 NADPH -> 3 CO2 + 3 CoA + 3 H2O + 6 NADP+ + Octanoyl-CoA (n-C8:0CoA)  (cytoplasm)
   Genes: NEPG_02344-t26_1-p1

2. Fatty acyl CoA synthase  n C100CoA, EC 2.3.1.86
   3 H+ + Malonyl CoA + 2 NADPH + Octanoyl-CoA (n-C8:0CoA) -> CO2 + CoA + Decanoyl-CoA (n-C10:0CoA) + H2O + 2 NADP+  (cytoplasm)
   Genes: NEPG_02344-t26_1-p1

3. Fatty acyl CoA synthase  n C120CoA, EC 2.3.1.86
   Decanoyl-CoA (n-C10:0CoA) + 3 H+ + Malonyl CoA + 2 NADPH -> CO2 + CoA + Dodecanoyl-CoA (n-C12:0CoA) + H2O + 2 NADP+  (cytoplasm)
   Genes: NEPG_02344-t26_1-p1

4. Fatty acyl CoA synthase  n C140CoA, EC 2.3.1.86
   Dodecanoyl-CoA (n-C12:0CoA) + 3 H+ + Malonyl CoA + 2 NADPH -> CO2 + CoA + H2O + 2 NADP+ + Tetradecanoyl-CoA (n-C14:0CoA)  (cytoplasm)
   Genes: NEPG_02344-t26_1-p1

5. Fatty acyl CoA synthase  n C160CoA, EC 2.3.1.86
   3 H+ + Malonyl CoA + 2 NADPH + Tetradecanoyl-CoA (n-C14:0CoA) -> CO2 + CoA + H2O + 2 NADP+ + Palmitoyl-CoA (n-C16:0CoA)  (cytoplasm)
   Genes: NEPG_02344-t26_1-p1

6. Fatty acyl CoA synthase  n C180CoA, EC 2.3.1.86
   3 H+ + Malonyl CoA + 2 NADPH + Palmitoyl-CoA (n-C16:0CoA) -> CO2 + CoA + H2O + 2 NADP+ + Stearoyl-CoA (n-C18:0CoA)  (cytoplasm)
   Genes: NEPG_02344-t26_1-p1

Subsystem: Fatty acid elongation